Path2Models BMID000000140709: Fatty acid elongation
Organism: Ochrobactrum anthropi (strain ATCC 49188 / DSM 6882 / NCTC 12168)
20 reactions and 19 genes.
The model assigns no subsystems; reactions are grouped by the KEGG pathway of their KEGG reaction, so a group may be only a fragment of its pathway. Arrows are two-way because the pipeline did not curate directions.

1. butanoyl-CoA:acetyl-CoA C-butanoyltransferase (MNXR343_i), EC 2.3.1.155, 2.3.1.16, 2.3.1.9
   CoA + 3-oxohexanoyl-CoA ⇌ acetyl-CoA(4-) + butanoyl-CoA  (intracellular)
   Genes: Oant_1130 or Oant_3107 or Oant_3718 or Oant_4032

2. (S)-hydroxyhexanoyl-CoA:NAD+ oxidoreductase (MNXR2901_i), EC 1.1.1.211, 1.1.1.35
   H(+) + NADH(2-) + 3-oxohexanoyl-CoA ⇌ (S)-3-hydroxyhexanoyl-CoA + NAD(+)  (intracellular)
   Genes: Oant_4019 or Oant_4031

3. (S)-Hydroxyhexanoyl-CoA hydro-lyase (MNXR1866_i), EC 4.2.1.-, 4.2.1.17, 4.2.1.74
   H2O + trans-hex-2-enoyl-CoA ⇌ (S)-3-hydroxyhexanoyl-CoA  (intracellular)
   Genes: Oant_0715 or Oant_2535 or Oant_4031

4. (S)-hydroxyoctanoyl-CoA:NAD+ oxidoreductase (MNXR2902_i), EC 1.1.1.211, 1.1.1.35
   H(+) + NADH(2-) + 3-oxooctanoyl-CoA ⇌ (S)-3-hydroxyoctanoyl-CoA + NAD(+)  (intracellular)
   Genes: Oant_4019 or Oant_4031

5. (S)-Hydroxyoctanoyl-CoA hydro-lyase (MNXR1867_i), EC 4.2.1.17, 4.2.1.74
   H2O + trans-oct-2-enoyl-CoA ⇌ (S)-3-hydroxyoctanoyl-CoA  (intracellular)
   Genes: Oant_0715 or Oant_2535 or Oant_4031

6. (S)-hydroxydecanoyl-CoA:NAD+ oxidoreductase (MNXR2903_i), EC 1.1.1.211, 1.1.1.35
   H(+) + NADH(2-) + 3-oxodecanoyl-CoA ⇌ (S)-3-hydroxydecanoyl-CoA + NAD(+)  (intracellular)
   Genes: Oant_4019 or Oant_4031

7. (S)-Hydroxydecanoyl-CoA hydro-lyase (MNXR1868_i), EC 4.2.1.17, 4.2.1.74
   H2O + trans-dec-2-enoyl-CoA ⇌ (S)-3-hydroxydecanoyl-CoA  (intracellular)
   Genes: Oant_0715 or Oant_2535 or Oant_4031 or MetaCyc_GJIT_4081_MONOMER or MetaCyc_GJIT_43_MONOMER or MetaCyc_GJIT_533_MONOMER or MetaCyc_GJIT_722_MONOMER or MetaCyc_GJIT_880_MONOMER

8. (S)-3-hydroxydodecanoyl-CoA:NAD+ oxidoreductase (MNXR2904_i), EC 1.1.1.211, 1.1.1.35
   H(+) + NADH(2-) + 3-oxolauroyl-CoA ⇌ (S)-3-hydroxylauroyl-CoA + NAD(+)  (intracellular)
   Genes: Oant_4019 or Oant_4031

9. (S)-3-Hydroxydodecanoyl-CoA hydro-lyase (MNXR1869_i), EC 4.2.1.17, 4.2.1.74
   H2O + trans-dodec-2-enoyl-CoA(4-) ⇌ (S)-3-hydroxylauroyl-CoA  (intracellular)
   Genes: Oant_0715 or Oant_2535 or Oant_4031

10. (S)-3-Hydroxytetradecanoyl-CoA:NAD+ oxidoreductase (MNXR2905_i), EC 1.1.1.211, 1.1.1.35
   H(+) + NADH(2-) + 3-oxotetradecanoyl-CoA ⇌ (S)-3-hydroxytetradecanoyl-CoA + NAD(+)  (intracellular)
   Genes: Oant_4019 or Oant_4031

11. (S)-3-Hydroxytetradecanoyl-CoA hydro-lyase (MNXR1870_i), EC 4.2.1.17, 4.2.1.74
   H2O + trans-tetradec-2-enoyl-CoA ⇌ (S)-3-hydroxytetradecanoyl-CoA  (intracellular)
   Genes: Oant_0715 or Oant_2535 or Oant_4031

12. (S)-3-Hydroxyhexadecanoyl-CoA:NAD+ oxidoreductase (MNXR2906_i), EC 1.1.1.211, 1.1.1.35
   H(+) + NADH(2-) + 3-oxopalmitoyl-CoA(4-) ⇌ NAD(+) + (S)-3-hydroxypalmitoyl-CoA  (intracellular)
   Genes: Oant_4019 or Oant_4031

13. (S)-3-Hydroxyhexadecanoyl-CoA hydro-lyase (MNXR1871_i), EC 4.2.1.17, 4.2.1.74
   H2O + (E)-hexadec-2-enoyl-CoA ⇌ (S)-3-hydroxypalmitoyl-CoA  (intracellular)
   Genes: Oant_0715 or Oant_2535 or Oant_4031

14. hexadecanoyl-CoA:NADP+ trans-2-oxidoreductase (MNXR14765_i), EC 1.3.1.38, 1.3.1.8
   H(+) + (E)-hexadec-2-enoyl-CoA + NADPH ⇌ NADP(+) + palmitoyl-CoA  (intracellular)
   Genes: Oant_1476 or Oant_4017

15. trans-Tetradec-2-enoyl-CoA reductase (MNXR15513_i), EC 1.3.1.38, 1.3.1.8
   H(+) + NADPH + trans-tetradec-2-enoyl-CoA ⇌ myristoyl-CoA(4-) + NADP(+)  (intracellular)
   Genes: Oant_1476 or Oant_4017

16. trans-Dodec-2-enoyl-CoA reductase (MNXR15466_i), EC 1.3.1.38, 1.3.1.8
   H(+) + NADPH + trans-dodec-2-enoyl-CoA(4-) ⇌ lauroyl-CoA(4-) + NADP(+)  (intracellular)
   Genes: Oant_1476 or Oant_4017

17. trans-Dec-2-enoyl-CoA reductase (MNXR15771_i), EC 1.3.1.38, 1.3.1.8
   H(+) + trans-dec-2-enoyl-CoA + NADPH ⇌ decanoyl-CoA + NADP(+)  (intracellular)
   Genes: Oant_1476 or Oant_4017

18. trans-Oct-2-enoyl-CoA reductase (MNXR11079_i), EC 1.3.1.38, 1.3.1.8
   H(+) + NADPH + trans-oct-2-enoyl-CoA ⇌ octanoyl-CoA(4-) + NADP(+)  (intracellular)
   Genes: Oant_1476 or Oant_4017

19. trans-Hex-2-enoyl-CoA reductase (MNXR11078_i), EC 1.3.1.38, 1.3.1.8
   H(+) + NADPH + trans-hex-2-enoyl-CoA ⇌ NADP(+) + hexanoyl-CoA  (intracellular)
   Genes: Oant_1476 or Oant_4017

20. Palmitoyl-CoA hydrolase (MNXR1988_i), EC 3.1.2.2, 3.1.2.22
   H2O + palmitoyl-CoA ⇌ H(+) + palmitate + CoA  (intracellular)
   Genes: Oant_1655 or Oant_0958 or Oant_0097 or Oant_0373

Genes: Oant_1130, Oant_3107, Oant_3718, Oant_4032, Oant_4019, Oant_4031, Oant_0715, Oant_2535, MetaCyc_GJIT_4081_MONOMER, MetaCyc_GJIT_43_MONOMER, MetaCyc_GJIT_533_MONOMER, MetaCyc_GJIT_722_MONOMER, MetaCyc_GJIT_880_MONOMER, Oant_1655, Oant_0958, Oant_0097, Oant_0373, Oant_1476, Oant_4017